A KEGG organism pathway
Organism: Alteromonas stellipolaris LMG 21861 (Prokaryotes > Bacteria > other Gammaproteobacteria > Alteromonas) (part 2 of 3)
Genes are placed on KEGG's reference pathway by orthology. The organism may not use every step.

Reaction sequence 15:
(7) L-Serine + Glyoxylate <=> Hydroxypyruvate + Glycine (R00588, EC 2.6.1.45). Catalysed by alanine-glyoxylate transaminase / serine-glyoxylate transaminase / serine-pyruvate transaminase: AVL57_06235.
(8) Hydroxypyruvate <=> D-Glycerate. D-Glycerate + NAD+ <=> Hydroxypyruvate + NADH + H+ (R01388, EC 1.1.1.29). Catalysed by glycerate dehydrogenase: AVL57_20685.
(9) D-Glycerate <=> 3-Phospho-D-glycerate. ATP + D-Glycerate <=> ADP + 3-Phospho-D-glycerate (R01514, EC 2.7.1.31). Catalysed by D-glycerate 3-kinase: AVL57_07075.
(10) From the product of step 7: Glycine <=> Ammonia. Glycine + Tetrahydrofolate + NAD+ <=> 5,10-Methylenetetrahydrofolate + Ammonia + CO2 + NADH + H+ (R01221, EC 1.4.1.27). Catalysed by glycine cleavage system P protein (glycine dehydrogenase): AVL57_16060; dihydrolipoyl dehydrogenase: AVL57_16245; glycine cleavage system T protein (aminomethyltransferase): gcvT (AVL57_16070); glycine cleavage system H protein: AVL57_16065.

Reaction sequence 16 (genes listed for only part of it):
(1) L-Aspartate <=> 4-Phospho-L-aspartate. Reaction R00480 (AVL57_04875, thrA), as in step 1 of reaction sequence 10.
(2) 4-Phospho-L-aspartate <=> L-Aspartate 4-semialdehyde. Reaction R02291 (AVL57_09650, AVL57_13475), as in step 2 of reaction sequence 10.
(3) L-Aspartate 4-semialdehyde <=> (2S,4S)-4-Hydroxy-2,3,4,5-tetrahydrodipicolinate. L-Aspartate 4-semialdehyde + Pyruvate <=> (2S,4S)-4-Hydroxy-2,3,4,5-tetrahydrodipicolinate + H2O (R10147, EC 4.3.3.7). Catalysed by 4-hydroxy-tetrahydrodipicolinate synthase: AVL57_02485, AVL57_06975.
(4) (2S,4S)-4-Hydroxy-2,3,4,5-tetrahydrodipicolinate <=> 2,3,4,5-Tetrahydrodipicolinate. 2,3,4,5-Tetrahydrodipicolinate + NAD+ + H2O <=> (2S,4S)-4-Hydroxy-2,3,4,5-tetrahydrodipicolinate + NADH + H+ (R04198, EC 1.17.1.8). Catalysed by 4-hydroxy-tetrahydrodipicolinate reductase: AVL57_09145. Alternatively: 2,3,4,5-Tetrahydrodipicolinate + NADP+ + H2O <=> (2S,4S)-4-Hydroxy-2,3,4,5-tetrahydrodipicolinate + NADPH + H+ (R04199, EC 1.17.1.8). Catalysed by 4-hydroxy-tetrahydrodipicolinate reductase: AVL57_09145.
(5) 2,3,4,5-Tetrahydrodipicolinate <=> LL-2,6-Diaminoheptanedioate. Reaction R07613. No gene is listed for this step.
(6) LL-2,6-Diaminoheptanedioate <=> meso-2,6-Diaminoheptanedioate (R02735, EC 5.1.1.7). Catalysed by diaminopimelate epimerase: dapF (AVL57_02265).
(7) meso-2,6-Diaminoheptanedioate <=> L-Lysine. meso-2,6-Diaminoheptanedioate <=> L-Lysine + CO2 (R00451, EC 4.1.1.20). Catalysed by diaminopimelate decarboxylase: AVL57_02270.

Reaction sequence 17:
(1) 3-Dehydroshikimate <=> 3,4-Dihydroxybenzoate. 3-Dehydroshikimate <=> 3,4-Dihydroxybenzoate + H2O (R01627, EC 4.2.1.118). Catalysed by 3-dehydroshikimate dehydratase: AVL57_17240.
(2) 3,4-Dihydroxybenzoate => (3,4-Dihydroxybenzoyl)adenylate. ATP + 3,4-Dihydroxybenzoate <=> Diphosphate + (3,4-Dihydroxybenzoyl)adenylate (R12576, EC 6.2.1.62). Catalysed by 3,4-dihydroxybenzoate---[aryl-carrier protein] ligase: AVL57_17230.
(3) (3,4-Dihydroxybenzoyl)adenylate => 3,4-Dihydroxybenzoyl-[aryl-carrier protein]. (3,4-Dihydroxybenzoyl)adenylate + Aryl-carrier protein <=> AMP + 3,4-Dihydroxybenzoyl-[aryl-carrier protein] (R12577, EC 6.2.1.62). Catalysed by 3,4-dihydroxybenzoate---[aryl-carrier protein] ligase: AVL57_17230.
(4) New starting compound: Spermidine + Citrate => N-Citryl-spermidine. Spermidine + Citrate + ATP <=> N-Citryl-spermidine + AMP + Diphosphate (R12596, EC 6.3.2.-). Catalysed by spermidine-citrate ligase: AVL57_17220.
(5) N-Citryl-spermidine => N8,N'8-Citryl-bis(spermidine). N-Citryl-spermidine + Spermidine + ATP <=> N8,N'8-Citryl-bis(spermidine) + AMP + Diphosphate (R12598, EC 6.3.2.-). Catalysed by 3,4-dihydroxybenzoyl-citryl-spermidine/N-citryl-spermidine--spermidine ligase: AVL57_17225.
(6) N8,N'8-Citryl-bis(spermidine) => N1-(3,4-Dihydroxybenzoyl)-N8,N'8-citryl-bis(spermidine). N8,N'8-Citryl-bis(spermidine) + 3,4-Dihydroxybenzoyl-[aryl-carrier protein] <=> N1-(3,4-Dihydroxybenzoyl)-N8,N'8-citryl-bis(spermidine) + Aryl-carrier protein (R12600). Catalysed by petrobactin synthase: AVL57_17235.
(7) From the product of step 4: N-Citryl-spermidine + 3,4-Dihydroxybenzoyl-[aryl-carrier protein] => N1-(3,4-Dihydroxybenzoyl)-N8-citryl spermidine. N-Citryl-spermidine + 3,4-Dihydroxybenzoyl-[aryl-carrier protein] <=> N1-(3,4-Dihydroxybenzoyl)-N8-citryl spermidine + Aryl-carrier protein (R12597). Catalysed by petrobactin synthase: AVL57_17235.
(8) N1-(3,4-Dihydroxybenzoyl)-N8-citryl spermidine => N1-(3,4-Dihydroxybenzoyl)-N8,N'8-citryl-bis(spermidine). N1-(3,4-Dihydroxybenzoyl)-N8-citryl spermidine + Spermidine + ATP <=> N1-(3,4-Dihydroxybenzoyl)-N8,N'8-citryl-bis(spermidine) + AMP + Diphosphate (R12599, EC 6.3.2.-). Catalysed by 3,4-dihydroxybenzoyl-citryl-spermidine/N-citryl-spermidine--spermidine ligase: AVL57_17225.
(9) N1-(3,4-Dihydroxybenzoyl)-N8,N'8-citryl-bis(spermidine) => Petrobactin. N1-(3,4-Dihydroxybenzoyl)-N8,N'8-citryl-bis(spermidine) + 3,4-Dihydroxybenzoyl-[aryl-carrier protein] <=> Petrobactin + Aryl-carrier protein (R12601). Catalysed by petrobactin synthase: AVL57_17235.

Reaction sequence 18:
(1) L-Valine <=> 3-Methyl-2-oxobutanoic acid. Reaction R01214 (AVL57_20620), as in step 5 of reaction sequence 1.
(2) 3-Methyl-2-oxobutanoic acid <=> 2-Dehydropantoate. 5,10-Methylenetetrahydrofolate + 3-Methyl-2-oxobutanoic acid + H2O <=> Tetrahydrofolate + 2-Dehydropantoate (R01226, EC 2.1.2.11). Catalysed by 3-methyl-2-oxobutanoate hydroxymethyltransferase: panB (AVL57_19010).
(3) 2-Dehydropantoate <=> (R)-Pantoate. (R)-Pantoate + NADP+ <=> 2-Dehydropantoate + NADPH + H+ (R02472, EC 1.1.1.169). Catalysed by 2-dehydropantoate 2-reductase: AVL57_09670, AVL57_10465.
(4) New starting compound: L-Aspartate <=> beta-Alanine. L-Aspartate <=> beta-Alanine + CO2 (R00489, EC 4.1.1.15). Catalysed by glutamate decarboxylase: AVL57_19020.
(5) (R)-Pantoate + beta-Alanine <=> Pantothenate. ATP + (R)-Pantoate + beta-Alanine <=> AMP + Diphosphate + Pantothenate (R02473, EC 6.3.2.1). Catalysed by pantoate--beta-alanine ligase: AVL57_19015.

Reaction sequence 19 (genes listed for only part of it):
(1) D-Glucose 1-phosphate <=> ADP-glucose. ATP + D-Glucose 1-phosphate <=> Diphosphate + ADP-glucose (R00948, EC 2.7.7.27). Catalysed by glucose-1-phosphate adenylyltransferase: glgC (AVL57_08330), AVL57_15295.
(2) ADP-glucose <=> Amylose. ADP-glucose + Amylose <=> ADP + Amylose (R02421, EC 2.4.1.21). Catalysed by starch synthase: AVL57_02705.
(3) Amylose <=> Starch (R02110, EC 2.4.1.18). Catalysed by 1,4-alpha-glucan branching enzyme: AVL57_12825.
(4) Starch <=> Maltodextrin. Starch + n H2O <=> (n+1) Maltodextrin (R11261, EC 3.2.1.68). Catalysed by isoamylase: AVL57_12820.
(5) Maltodextrin <=> 1-alpha-D-[(1->4)-alpha-D-Glucosyl](n-1)-alpha-D-glucopyranoside. Reaction R01824. No gene is listed for this step.
(6) 1-alpha-D-[(1->4)-alpha-D-Glucosyl](n-1)-alpha-D-glucopyranoside <=> alpha,alpha-Trehalose. Reaction R11256. No gene is listed for this step.

Reaction sequence 20 (genes listed for only part of it):
(1) Ammonia <=> L-Glutamine. ATP + L-Glutamate + Ammonia <=> ADP + Orthophosphate + L-Glutamine (R00253, EC 6.3.1.2). Catalysed by glutamine synthetase: glnA (AVL57_17100).
(2) L-Glutamine <=> Carbamoyl phosphate. 2 ATP + L-Glutamine + HCO3- + H2O <=> 2 ADP + Orthophosphate + L-Glutamate + Carbamoyl phosphate (R00575, EC 6.3.5.5). Catalysed by carbamoyl-phosphate synthase large subunit: carB (AVL57_09135); carbamoyl-phosphate synthase small subunit: AVL57_09140.
(3) Carbamoyl phosphate <=> L-Citrulline. Carbamoyl phosphate + L-Ornithine <=> Orthophosphate + L-Citrulline (R01398, EC 2.1.3.3). Catalysed by ornithine carbamoyltransferase: AVL57_03375.
(4) L-Citrulline <=> N-(L-Arginino)succinate. ATP + L-Citrulline + L-Aspartate <=> AMP + Diphosphate + N-(L-Arginino)succinate (R01954, EC 6.3.4.5). Catalysed by argininosuccinate synthase: AVL57_03370.
(5) N-(L-Arginino)succinate <=> L-Arginine. Reaction R01086. No gene is listed for this step.
(6) L-Arginine <=> CO2 + Ammonia. Reaction R13308. No gene is listed for this step.

Reaction sequence 21:
(1) Chorismate <=> Prephenate (R01715, EC 5.4.99.5). Catalysed by chorismate mutase / prephenate dehydratase: pheA (AVL57_09895); chorismate mutase / prephenate dehydrogenase: tyrA (AVL57_09905).
(2) Prephenate <=> Phenylpyruvate. Prephenate <=> Phenylpyruvate + H2O + CO2 (R01373, EC 4.2.1.51). Catalysed by chorismate mutase / prephenate dehydratase: pheA.
(3) Phenylpyruvate <=> L-Phenylalanine. L-Phenylalanine + 2-Oxoglutarate <=> Phenylpyruvate + L-Glutamate (R00694, EC 2.6.1.1, 2.6.1.9). Catalysed by aspartate aminotransferase: AVL57_07170; histidinol-phosphate aminotransferase: AVL57_12605, AVL57_13870, AVL57_17780.

Reaction sequence 22 (genes listed for only part of it):
(1) Dimethylallyl diphosphate + Isopentenyl diphosphate <=> Geranyl diphosphate. Dimethylallyl diphosphate + Isopentenyl diphosphate <=> Diphosphate + Geranyl diphosphate (R01658, EC 2.5.1.1). Catalysed by farnesyl diphosphate synthase: AVL57_14190.
(2) Geranyl diphosphate + Isopentenyl diphosphate <=> trans,trans-Farnesyl diphosphate. Geranyl diphosphate + Isopentenyl diphosphate <=> Diphosphate + trans,trans-Farnesyl diphosphate (R02003, EC 2.5.1.10). Catalysed by farnesyl diphosphate synthase: AVL57_14190.
(3) trans,trans-Farnesyl diphosphate + Isopentenyl diphosphate <=> Geranylgeranyl diphosphate. Reaction R02061. No gene is listed for this step.

Further reactions:
- 3-Oxo-OPC8-CoA <=> OPC6-CoA. OPC6-CoA + Acetyl-CoA <=> CoA + 3-Oxo-OPC8-CoA (R07891, EC 2.3.1.16). Catalysed by acetyl-CoA acyltransferase: AVL57_12245, fadA (AVL57_03920), AVL57_10055.
- 3-Oxo-OPC6-CoA <=> OPC4-CoA. OPC4-CoA + Acetyl-CoA <=> CoA + 3-Oxo-OPC6-CoA (R07895, EC 2.3.1.16). Catalysed by acetyl-CoA acyltransferase: AVL57_12245, fadA, AVL57_10055.
- 3-Oxo-OPC4-CoA <=> (+)-7-Isojasmonic acid CoA. (+)-7-Isojasmonic acid CoA + Acetyl-CoA <=> CoA + 3-Oxo-OPC4-CoA (R07899, EC 2.3.1.16). Catalysed by acetyl-CoA acyltransferase: AVL57_12245, fadA, AVL57_10055.
- Acetyl-CoA <=> Acetoacetyl-CoA. 2 Acetyl-CoA <=> CoA + Acetoacetyl-CoA (R00238, EC 2.3.1.16, 2.3.1.9). Catalysed by acetyl-CoA C-acetyltransferase: AVL57_08270, AVL57_12245; acetyl-CoA acyltransferase: AVL57_12245, fadA, AVL57_10055.
- (S)-3-Hydroxy-3-methylglutaryl-CoA <=> (R)-Mevalonate. (R)-Mevalonate + CoA + 2 NADP+ <=> (S)-3-Hydroxy-3-methylglutaryl-CoA + 2 NADPH + 2 H+ (R02082, EC 1.1.1.34). Catalysed by hydroxymethylglutaryl-CoA reductase (NADPH): AVL57_18825, AVL57_19105.
- trans-Anhydromevalonate 5-phosphate <=> Isopentenyl phosphate. trans-Anhydromevalonate 5-phosphate <=> Isopentenyl phosphate + CO2 (R12895, EC 4.1.1.126). Catalysed by flavin prenyltransferase: AVL57_02300.
- Demethylmenaquinol <=> Menaquinol. Demethylmenaquinol + S-Adenosyl-L-methionine <=> Menaquinol + S-Adenosyl-L-homocysteine (R09736, EC 2.1.1.163). Catalysed by demethylmenaquinone methyltransferase / 2-methoxy-6-polyprenyl-1,4-benzoquinol methylase: ubiE.
- D-Mannose 6-phosphate <=> D-Mannose 1-phosphate (R01818, EC 5.4.2.8). Catalysed by phosphomannomutase: AVL57_11640.
- D-Mannose 1-phosphate <=> GDP-mannose. GTP + D-Mannose 1-phosphate <=> Diphosphate + GDP-mannose (R00885, EC 2.7.7.13). Catalysed by mannose-1-phosphate guanylyltransferase: cpsB (AVL57_08470), cpsB (AVL57_18570).
- Anthraniloyl-CoA <=> 2-Methylquinolin-4-ol. Anthraniloyl-CoA + 2 Malonyl-CoA <=> 2-Methylquinolin-4-ol + 3 CO2 + 3 CoA (R12049, EC 2.3.1.-). Catalysed by acyl carrier protein: AVL57_07995.
- Indoleglycerol phosphate <=> Indole. Indoleglycerol phosphate <=> Indole + D-Glyceraldehyde 3-phosphate (R02340, EC 4.2.1.20). Catalysed by tryptophan synthase alpha chain: AVL57_09320; tryptophan synthase beta chain: AVL57_09315.
- L-Methionine <=> S-Adenosyl-L-methionine. Orthophosphate + Diphosphate + S-Adenosyl-L-methionine <=> ATP + L-Methionine + H2O (R00177, EC 2.5.1.6). Catalysed by S-adenosylmethionine synthetase: AVL57_05250.
- L-Tryptophan <=> 7-Chloro-L-tryptophan. L-Tryptophan + FADH2 + Cl- + Oxygen + H+ <=> 7-Chloro-L-tryptophan + FAD + 2 H2O (R09570, EC 1.14.19.9). Catalysed by tryptophan 7-halogenase: AVL57_02520, AVL57_05400, AVL57_11580, AVL57_20795, AVL57_20800.
- L-Arogenate <=> L-Phenylalanine. L-Arogenate <=> L-Phenylalanine + H2O + CO2 (R00691, EC 4.2.1.51). Catalysed by chorismate mutase / prephenate dehydratase: pheA.
- L-Glutamate + L-Cysteine => gamma-L-Glutamyl-L-cysteine. ATP + L-Glutamate + L-Cysteine <=> ADP + Orthophosphate + gamma-L-Glutamyl-L-cysteine (R00894, EC 6.3.2.2). Catalysed by glutamate---cysteine ligase: AVL57_10445.
- trans,trans-Farnesyl diphosphate <=> di-trans,poly-cis-Undecaprenyl diphosphate. trans,trans-Farnesyl diphosphate + 8 Isopentenyl diphosphate <=> di-trans,poly-cis-Undecaprenyl diphosphate + 8 Diphosphate (R06447, EC 2.5.1.31). Catalysed by undecaprenyl diphosphate synthase: AVL57_06020.
- trans,trans-Farnesyl diphosphate <=> all-trans-Octaprenyl diphosphate. trans,trans-Farnesyl diphosphate + 5 Isopentenyl diphosphate <=> all-trans-Octaprenyl diphosphate + 5 Diphosphate (R09248, EC 2.5.1.90). Catalysed by octaprenyl-diphosphate synthase: AVL57_03945.
- Acyl-carrier protein + Malonyl-CoA <=> Malonyl-[acyl-carrier protein]. Malonyl-CoA + Acyl-carrier protein <=> CoA + Malonyl-[acyl-carrier protein] (R01626, EC 2.3.1.39). Catalysed by [acyl-carrier-protein] S-malonyltransferase: AVL57_08005.
- Acetyl-CoA <=> Malonyl-CoA. ATP + Acetyl-CoA + HCO3- <=> ADP + Orthophosphate + Malonyl-CoA (R00742, EC 6.4.1.2). Catalysed by acetyl-CoA carboxylase, biotin carboxylase subunit: AVL57_20155; acetyl-CoA carboxylase carboxyl transferase subunit alpha: AVL57_06075; acetyl-CoA carboxylase carboxyl transferase subunit beta: AVL57_13460; acetyl-CoA carboxylase biotin carboxyl carrier protein: AVL57_20150.
- Acetaldehyde <=> Acetate. Acetaldehyde + NAD+ + H2O <=> Acetate + NADH + H+ (R00710, EC 1.2.1.3). Catalysed by aldehyde dehydrogenase (NAD+): AVL57_03670.
- Acetate <=> Acetyl-CoA. ATP + Acetate + CoA <=> AMP + Diphosphate + Acetyl-CoA (R00235, EC 6.2.1.1). Catalysed by acetyl-CoA synthetase: AVL57_18365.
- Propanoyl-CoA + Acetyl-CoA <=> 2-Methylacetoacetyl-CoA. Propanoyl-CoA + Acetyl-CoA <=> CoA + 2-Methylacetoacetyl-CoA (R00927, EC 2.3.1.16). Catalysed by acetyl-CoA acyltransferase: AVL57_12245, fadA, AVL57_10055.
- cis-beta-D-Glucosyl-2-hydroxycinnamate <=> cis-2-Hydroxycinnamate. cis-beta-D-Glucosyl-2-hydroxycinnamate + H2O <=> cis-2-Hydroxycinnamate + D-Glucose (R04998, EC 3.2.1.21). Catalysed by beta-glucosidase: AVL57_05410, AVL57_19615; beta-glucosidase: AVL57_19575, AVL57_20810.
- Acetaldehyde <=> Acetate. Acetaldehyde + NADP+ + H2O <=> Acetate + NADPH + H+ (R00711, EC 1.2.1.-). Catalysed by aldehyde dehydrogenase: AVL57_17535.
- Malonyl-CoA <=> Dodecanoyl-[acyl-carrier protein]. Malonyl-CoA + Acetyl-CoA <=> Dodecanoyl-[acyl-carrier protein] (R11671). Catalysed by 3-oxoacyl-[acyl-carrier protein] reductase: AVL57_07850, fabG (AVL57_08000), AVL57_11045, AVL57_15225, AVL57_17610; [acyl-carrier-protein] S-malonyltransferase: AVL57_08005.
- L-Aspartate <=> Oxaloacetate. L-Aspartate + 2-Oxoglutarate <=> Oxaloacetate + L-Glutamate (R00355, EC 2.6.1.1). Catalysed by aspartate aminotransferase: AVL57_07170.
- Oxaloacetate <=> Phosphoenolpyruvate. ATP + Oxaloacetate <=> ADP + Phosphoenolpyruvate + CO2 (R00341, EC 4.1.1.49). Catalysed by phosphoenolpyruvate carboxykinase (ATP): AVL57_20285.
- Pyruvate <=> Phosphoenolpyruvate. ATP + Pyruvate + H2O <=> AMP + Phosphoenolpyruvate + Orthophosphate (R00199, EC 2.7.9.2). Catalysed by pyruvate, water dikinase: AVL57_07890.
- Pyruvate <=> Phosphoenolpyruvate. ATP + Pyruvate <=> ADP + Phosphoenolpyruvate (R00200, EC 2.7.1.40). Catalysed by pyruvate kinase: AVL57_12875.
- Pyruvate <=> Acetyl-CoA. Pyruvate + CoA + NAD+ <=> Acetyl-CoA + CO2 + NADH + H+ (R00209, EC 1.2.1.104). Catalysed by pyruvate dehydrogenase E1 component: aceE (AVL57_16255); dihydrolipoyl dehydrogenase: AVL57_16245; pyruvate dehydrogenase E2 component (dihydrolipoyllysine-residue acetyltransferase): aceF (AVL57_16250).
- 4-Coumarate <=> 4-Hydroxystyrene. 4-Coumarate <=> 4-Hydroxystyrene + CO2 (R02952, EC 4.1.1.102). Catalysed by flavin prenyltransferase: AVL57_02300.
- Sinapyl alcohol <=> Syringyl lignin (R03919, EC 1.11.1.21). Catalysed by catalase-peroxidase: AVL57_17735, AVL57_18235.
- L-Tyrosine <=> 3-(4-Hydroxyphenyl)pyruvate. L-Tyrosine + 2-Oxoglutarate <=> 3-(4-Hydroxyphenyl)pyruvate + L-Glutamate (R00734, EC 2.6.1.1, 2.6.1.9). Catalysed by aspartate aminotransferase: AVL57_07170; histidinol-phosphate aminotransferase: AVL57_12605, AVL57_13870, AVL57_17780.
- Coniferyl alcohol <=> Guaiacyl lignin (R02596, EC 1.11.1.21). Catalysed by catalase-peroxidase: AVL57_17735, AVL57_18235.
- 4-Coumaryl alcohol <=> p-Hydroxyphenyl lignin (R04007, EC 1.11.1.21). Catalysed by catalase-peroxidase: AVL57_17735, AVL57_18235.
- Dimethylallyl diphosphate <=> tRNA containing 6-isopentenyladenosine. Dimethylallyl diphosphate + tRNA adenine <=> Diphosphate + tRNA containing 6-isopentenyladenosine (R01122, EC 2.5.1.75). Catalysed by tRNA dimethylallyltransferase: AVL57_19415.
- Dimethylallyl diphosphate <=> 1-Hydroxy-2-methyl-2-butenyl 4-diphosphate. Dimethylallyl diphosphate + 2 Oxidized ferredoxin + H2O <=> 1-Hydroxy-2-methyl-2-butenyl 4-diphosphate + 2 Reduced ferredoxin + 2 H+ (R08210, EC 1.17.7.4). Catalysed by 4-hydroxy-3-methylbut-2-en-1-yl diphosphate reductase: ispH.
- Menaquinone <=> Menaquinol. Menaquinone + H+ + NADH <=> Menaquinol + NAD+ (R02964, EC 1.6.5.2). Catalysed by NAD(P)H dehydrogenase (quinone): AVL57_07010.
- 2,3-Dihydroxybenzoate <=> Enterochelin. 6 ATP + 3 2,3-Dihydroxybenzoate + 3 L-Serine <=> Enterochelin + 6 AMP + 6 Diphosphate (R07644, EC 6.3.2.14). Catalysed by enterobactin synthetase component D / holo-[acyl-carrier protein] synthase: AVL57_02400.
- Phylloquinol <=> Phylloquinone. Phylloquinone + NADH + H+ <=> Phylloquinol + NAD+ (R03816, EC 1.6.5.2). Catalysed by NAD(P)H dehydrogenase (quinone): AVL57_07010.
- L-Valine <=> 3-Methyl-2-oxobutanoic acid. L-Valine + Pyruvate <=> 3-Methyl-2-oxobutanoic acid + L-Alanine (R01215, EC 2.6.1.66). Catalysed by alanine-synthesizing transaminase: AVL57_07340.
- L-Valine <=> 3-Methyl-2-oxobutanoic acid. L-Valine + H2O + NAD+ <=> 3-Methyl-2-oxobutanoic acid + Ammonia + NADH + H+ (R01434, EC 1.4.1.9). Catalysed by leucine dehydrogenase: AVL57_10670.
- L-Isoleucine <=> (S)-3-Methyl-2-oxopentanoic acid. L-Isoleucine + NAD+ + H2O <=> (S)-3-Methyl-2-oxopentanoic acid + Ammonia + NADH + H+ (R02196, EC 1.4.1.9). Catalysed by leucine dehydrogenase: AVL57_10670.
- 2-Oxoglutarate <=> Succinyl-CoA. 2-Oxoglutarate + CoA + NAD+ <=> Succinyl-CoA + CO2 + NADH + H+ (R08549, EC 1.2.1.105). Catalysed by 2-oxoglutarate dehydrogenase E1 component: AVL57_11605; dihydrolipoyl dehydrogenase: AVL57_16245; 2-oxoglutarate dehydrogenase E2 component (dihydrolipoamide succinyltransferase): AVL57_11600.
- L-Glutamate <=> 2-Oxoglutarate. 2 L-Glutamate + NADP+ <=> L-Glutamine + 2-Oxoglutarate + NADPH + H+ (R00114, EC 1.4.1.13). Catalysed by glutamate synthase (NADPH) large chain: gltB (AVL57_16880); glutamate synthase (NADPH) small chain: AVL57_16885.
- L-Glutamate <=> L-Glutamyl 5-phosphate. ATP + L-Glutamate <=> ADP + L-Glutamyl 5-phosphate (R00239, EC 2.7.2.11). Catalysed by glutamate 5-kinase: AVL57_07460, AVL57_20695.
- L-Glutamate <=> N-Acetyl-L-glutamate. Acetyl-CoA + L-Glutamate <=> CoA + N-Acetyl-L-glutamate (R00259, EC 2.3.1.1). Catalysed by amino-acid N-acetyltransferase: AVL57_03360.
- N-Acetyl-L-glutamate <=> N-Acetyl-L-glutamate 5-phosphate. ATP + N-Acetyl-L-glutamate <=> ADP + N-Acetyl-L-glutamate 5-phosphate (R02649, EC 2.7.2.8). Catalysed by acetylglutamate kinase: AVL57_03380.
- Uroporphyrinogen I <=> Coproporphyrinogen I. Uroporphyrinogen I <=> Coproporphyrinogen I + 4 CO2 (R04972, EC 4.1.1.37). Catalysed by uroporphyrinogen decarboxylase: hemE.
- Heme <=> Heme O. Heme + H2O + trans,trans-Farnesyl diphosphate <=> Heme O + Diphosphate (R07411, EC 2.5.1.141). Catalysed by heme o synthase: AVL57_15595, AVL57_20545.
- Heme <=> Biliverdin-IX-delta. Heme + 3 Reduced acceptor + 3 Oxygen <=> Biliverdin-IX-delta + CO + Fe2+ + 3 Acceptor + 3 H2O (R11816, EC 1.14.99.58). Catalysed by heme oxygenase (biliverdin-IX-beta and delta-forming): AVL57_19580.
- 3-Phospho-D-glycerate <=> 3-Phospho-D-glyceroyl phosphate. ATP + 3-Phospho-D-glycerate <=> ADP + 3-Phospho-D-glyceroyl phosphate (R01512, EC 2.7.2.3). Catalysed by phosphoglycerate kinase: AVL57_05265.
- 3-Phospho-D-glycerate <=> 3-Phosphonooxypyruvate. 3-Phospho-D-glycerate + NAD+ <=> 3-Phosphonooxypyruvate + NADH + H+ (R01513, EC 1.1.1.95). Catalysed by D-3-phosphoglycerate dehydrogenase / 2-oxoglutarate reductase: AVL57_16185.
- L-Serine <=> Pyruvate. L-Serine <=> Pyruvate + Ammonia (R00220, EC 4.3.1.17, 4.3.1.19). Catalysed by L-serine dehydratase: AVL57_01745, AVL57_06170; threonine dehydratase: AVL57_18110, AVL57_20610.
- L-Serine <=> O-Phospho-L-serine. O-Phospho-L-serine + H2O <=> L-Serine + Orthophosphate (R00582, EC 3.1.3.3). Catalysed by phosphoserine phosphatase: AVL57_14270.
- O-Phospho-L-serine <=> 3-Phosphonooxypyruvate. O-Phospho-L-serine + 2-Oxoglutarate <=> 3-Phosphonooxypyruvate + L-Glutamate (R04173, EC 2.6.1.52). Catalysed by phosphoserine aminotransferase: AVL57_06800.
- L-Cystathionine <=> L-Homocysteine. L-Cystathionine + H2O <=> L-Homocysteine + Ammonia + Pyruvate (R01286, EC 4.4.1.13). Catalysed by cysteine-S-conjugate beta-lyase: AVL57_06630, AVL57_17080.
- L-Homocysteine <=> L-Methionine. 5-Methyltetrahydrofolate + L-Homocysteine <=> Tetrahydrofolate + L-Methionine (R00946, EC 2.1.1.13). Catalysed by 5-methyltetrahydrofolate--homocysteine methyltransferase: AVL57_10840.
- 2-(2'-Methylthio)ethylmalic acid <=> 3-(2'-Methylthio)ethylmalic acid (R08620, EC 4.2.1.170). Catalysed by 3-isopropylmalate/(R)-2-methylmalate dehydratase large subunit: AVL57_05685, AVL57_15680.
- 2-Oxo-5-methylthiopentanoic acid <=> Homomethionine. 2-Oxo-5-methylthiopentanoic acid + L-Amino acid <=> Homomethionine + 2-Oxo acid (R08622, EC 2.6.1.-). Catalysed by branched-chain amino acid aminotransferase: AVL57_20620.
- L-Homocysteine <=> L-Methionine. 5-Methyltetrahydropteroyltri-L-glutamate + L-Homocysteine <=> Tetrahydropteroyltri-L-glutamate + L-Methionine (R04405, EC 2.1.1.14). Catalysed by 5-methyltetrahydropteroyltriglutamate--homocysteine methyltransferase: AVL57_07390.
- D-Glycerate <=> 2-Phospho-D-glycerate. D-Glycerate + ATP <=> 2-Phospho-D-glycerate + ADP (R08572, EC 2.7.1.165). Catalysed by glycerate 2-kinase: AVL57_16840.
- 2-Phospho-D-glycerate <=> Phosphoenolpyruvate. 2-Phospho-D-glycerate <=> Phosphoenolpyruvate + H2O (R00658, EC 4.2.1.11). Catalysed by enolase 1/2/3: eno (AVL57_05715).
- 2-Phospho-D-glycerate <=> 3-Phospho-D-glycerate (R01518, EC 5.4.2.11). Catalysed by 2,3-bisphosphoglycerate-dependent phosphoglycerate mutase: gpmA (AVL57_02960).
- Ammonia <=> L-Glutamine. L-Glutamine + H2O <=> L-Glutamate + Ammonia (R00256, EC 3.5.1.2, 6.3.5.5). Catalysed by glutaminase: AVL57_14825; carbamoyl-phosphate synthase large subunit: carB; carbamoyl-phosphate synthase small subunit: AVL57_09140.
- L-Proline <=> (S)-1-Pyrroline-5-carboxylate. L-Proline + NAD+ <=> (S)-1-Pyrroline-5-carboxylate + NADH + H+ (R01248, EC 1.5.1.2). Catalysed by pyrroline-5-carboxylate reductase: AVL57_16535.
- L-Proline <=> (S)-1-Pyrroline-5-carboxylate. L-Proline + NADP+ <=> (S)-1-Pyrroline-5-carboxylate + NADPH + H+ (R01251, EC 1.5.1.2). Catalysed by pyrroline-5-carboxylate reductase: AVL57_16535.
- L-Proline <=> (S)-1-Pyrroline-5-carboxylate. L-Proline + Quinone <=> (S)-1-Pyrroline-5-carboxylate + Hydroquinone (R01253, EC 1.5.5.2). Catalysed by RHH-type transcriptional regulator, proline utilization regulon repressor / proline dehydrogenase / delta 1-pyrroline-5-carboxylate dehydrogenase: putA (AVL57_04050).
- ATP + Glycerol <=> ADP + sn-Glycerol 3-phosphate (R00847, EC 2.7.1.30). Catalysed by glycerol kinase: AVL57_02530.
- Links D-Glyceraldehyde and D-Glycerate. D-Glyceraldehyde + NAD+ + H2O <=> D-Glycerate + NADH + H+ (R01752, EC 1.2.1.3). Catalysed by aldehyde dehydrogenase (NAD+): AVL57_03670.
- Links Triacylglycerol and 1,2-Diacyl-sn-glycerol. Triacylglycerol + H2O <=> 1,2-Diacyl-sn-glycerol + Fatty acid (R02250, EC 3.1.1.3). Catalysed by triacylglycerol lipase: AVL57_19355; TAG lipase / steryl ester hydrolase / phospholipase A2 / LPA acyltransferase: AVL57_13705.
- CDP-diacylglycerol <=> Phosphatidylserine. CDP-diacylglycerol + L-Serine <=> CMP + Phosphatidylserine (R01800, EC 2.7.8.8). Catalysed by CDP-diacylglycerol---serine O-phosphatidyltransferase: AVL57_14095.
- Phosphatidylserine <=> Phosphatidylethanolamine. Phosphatidylserine <=> Phosphatidylethanolamine + CO2 (R02055, EC 4.1.1.65). Catalysed by phosphatidylserine decarboxylase: AVL57_03485.
- Phosphatidylethanolamine <=> Phosphatidate. Phosphatidylethanolamine + H2O <=> Ethanolamine + Phosphatidate (R02051, EC 3.1.4.4). Catalysed by phospholipase D1/2: AVL57_17755.
- Phosphatidate <=> CDP-diacylglycerol. CTP + Phosphatidate <=> Diphosphate + CDP-diacylglycerol (R01799, EC 2.7.7.41). Catalysed by phosphatidate cytidylyltransferase: AVL57_06025.
- Phosphatidylcholine <=> Phosphatidate. Phosphatidylcholine + H2O <=> Phosphatidate + Choline (R01310, EC 3.1.4.4). Catalysed by phospholipase D1/2: AVL57_17755.
- Phosphatidate <=> 1-Acyl-sn-glycerol 3-phosphate. Phosphatidate + CoA <=> 1-Acyl-sn-glycerol 3-phosphate + Acyl-CoA (R02241, EC 2.3.1.51). Catalysed by 1-acyl-sn-glycerol-3-phosphate acyltransferase: AVL57_17125; TAG lipase / steryl ester hydrolase / phospholipase A2 / LPA acyltransferase: AVL57_13705.
- 1,2-Diacyl-sn-glycerol <=> Phosphatidate. ATP + 1,2-Diacyl-sn-glycerol <=> ADP + Phosphatidate (R02240, EC 2.7.1.107). Catalysed by diacylglycerol kinase (ATP): AVL57_00085, AVL57_06385.

This pathway is Biosynthesis of secondary metabolites - Alteromonas stellipolaris LMG 21861.
KEGG pathway asq01110
